Glycolysis / Gluconeogenesis in an organism or community that the file does not name
Subsystem of iRhto1108C (ranaabarghout/kinGEMs), a genome-scale metabolic model of an organism or community that the file does not name. It holds 20 reactions and 31 genes.
The model file names no subsystems; reactions are grouped by the subsystem or pathway that their identifiers have in BiGG, VMH, KEGG or MetaCyc, so a group may be only a fragment of its pathway.

reaction | equation | compartment | EC | gene rule | PMID
ALCD2i2_m: alcohol dehydrogenase, (acetaldehyde to ethanol) | acetaldehyde + H+ + NADH → ethanol + NAD | mitochondrion | 1.1.1.1 | ADH4 or rt3939 | -
GLCP_c: glycogen phosphorylase | Glycogen + phosphate → D-glucose 1-phosphate | cytoplasm | 2.4.1.1 | GPH1 | -
HEX1_c: hexokinase (D-glucose:ATP) | ATP + D-glucose → ADP + D-glucose 6-phosphate + H+ | cytoplasm | 2.7.1.1, 2.7.1.2 | HXK2 or HXK3_rt | -
PGI_c: glucose-6-phosphate isomerase | D-glucose 6-phosphate ⇌ D-fructose 6-phosphate | cytoplasm | 5.3.1.9 | PGI1 | -
PFK_c: phosphofructokinase (f6p) | ATP + D-fructose 6-phosphate → ADP + D-fructose 1,6-bisphosphate + H+ | cytoplasm | 2.7.1.11 | PFK2 or PFK4_rt or PFK3_rt | -
FBP_c: fructose-bisphosphatase | D-fructose 1,6-bisphosphate + H2O → D-fructose 6-phosphate + phosphate | cytoplasm | 3.1.3.11 | FBP1 | -
FBA_c: fructose-bisphosphate aldolase | D-fructose 1,6-bisphosphate ⇌ dihydroxyacetone phosphate + glyceraldehyde 3-phosphate | cytoplasm | 4.1.2.13 | FBA1 | -
TPI_c: triose-phosphate isomerase | dihydroxyacetone phosphate ⇌ glyceraldehyde 3-phosphate | cytoplasm | 5.3.1.1 | TPI1 | -
GAPD_c: glyceraldehyde-3-phosphate dehydrogenase | glyceraldehyde 3-phosphate + NAD + phosphate ⇌ 1,3-bisphospho-D-glycerate + H+ + NADH | cytoplasm | 1.2.1.12 | TDH1 or TDH4_rt | -
DPGM_c: diphosphoglyceromutase | 1,3-bisphospho-D-glycerate ⇌ 2,3-bisphospho-D-glyceric acid + H+ | cytoplasm | 5.4.2.4 | GPM1 | -
PGK_c: phosphoglycerate kinase | 1,3-bisphospho-D-glycerate + ADP ⇌ 3-phosphoglycerate + ATP | cytoplasm | 2.7.2.3 | PGK1 | -
PGM_c: phosphoglycerate mutase | 3-phosphoglycerate ⇌ 2-phospho-D-glyceric acid | cytoplasm | 5.4.2.1 | rt7057 or GPM1 | -
ENO_c: enolase | 2-phospho-D-glyceric acid ⇌ H2O + phosphoenolpyruvate | cytoplasm | 4.2.1.11 | ENO1 | -
PYK_c: pyruvate kinase | ADP + H+ + phosphoenolpyruvate → ATP + pyruvate | cytoplasm | 2.7.1.40 | CDC19 | -
PDH_m: pyruvate dehydrogenase | CoA + NAD + pyruvate → acetyl-CoA + CO2 + NADH | mitochondrion | 1.2.4.1 | PDB1 and PDA1 and LPD1 and PDX1 and LAT1 | -
G6PE_c: glucose-6-phosphate 1-epimerase | alpha-D-Glucose 6-phosphate ⇌ beta-D-Glucose 6-phosphate | cytoplasm | 5.1.3.15 | rt8255 | -
AEPI1_c: D-glucose 1-epimerase | D-glucose ⇌ beta-D-Glucose | cytoplasm | 5.1.3.3 | rt0136 | -
LDH_L_x: (S)-Lactate:NAD+ oxidoreductase | (S)-lactate + NAD → H+ + NADH + pyruvate | peroxisome | 1.1.1.27 | rt5258 | -
ALCD2i1_c: alcohol dehydrogenase (ethanol to acetaldehyde) | ethanol + NAD → acetaldehyde + H+ + NADH | cytoplasm | 1.1.1.1 | ADH2 | -
ALCD2i2_c: alcohol dehydrogenase, (acetaldehyde to ethanol) | acetaldehyde + H+ + NADH → ethanol + NAD | cytoplasm | 1.1.1.1 | ADH4 or rt3939 or ADH5 or ADH1 or ADH3 | 26479039